One subsystem of Genome-scale model of Yarrowia lipolytica W29 (yhong075-sketch/iyali26_gem), a genome-scale metabolic model of Yarrowia lipolytica: 32 reactions and 1 gene.

reaction | equation | compartment | EC | gene rule | PMID
1D-myo-inositol 1,3,4,5,6-pentakisphosphate diffusion | myo-inositol 1,3,4,5,6-pentakisphosphate [cytoplasm] <=> myo-inositol 1,3,4,5,6-pentakisphosphate [nucleus] | several | - | - | -
2-oxoglutarate transport | 2-oxoglutarate [cytoplasm] <=> 2-oxoglutarate [nucleus] | several | - | - | -
acetate transport | acetate [cytoplasm] <=> acetate [nucleus] | several | - | - | -
acetyl-CoA transport | acetyl-CoA [cytoplasm] <=> acetyl-CoA [nucleus] | several | - | - | -
ADP transport | ADP [cytoplasm] <=> ADP [nucleus] | several | - | - | -
AMP transport | AMP [nucleus] <=> AMP [cytoplasm] | several | - | - | -
ATP diffusion | ATP [cytoplasm] <=> ATP [nucleus] | several | - | - | -
bicarbonate formation | H2O + CO2 <=> H+_p+1 + bicarbonate | nucleus | - | YALI1_F28274g [YALI1F28274g] | -
bicarbonate transport | bicarbonate [cytoplasm] <=> bicarbonate [nucleus] | several | - | - | -
H+ diffusion | H+_p+1 [cytoplasm] <=> H+_p+1 [nucleus] | several | - | - | -
CDP transport | CDP [cytoplasm] <=> CDP [nucleus] | several | - | - | -
CO2 transport | CO2 [nucleus] <=> CO2 [cytoplasm] | several | - | - | -
coenzyme A transport | CoA [cytoplasm] <=> CoA [nucleus] | several | - | - | -
dADP transport | dADP [cytoplasm] <=> dADP [nucleus] | several | - | - | -
dCDP transport | dCDP [cytoplasm] <=> dCDP [nucleus] | several | - | - | -
deamino-NAD+ diffusion | deamido-NAD(+) [cytoplasm] <=> deamido-NAD(+) [nucleus] | several | - | - | -
dGDP transport | dGDP [cytoplasm] <=> dGDP [nucleus] | several | - | - | -
dUDP diffusion | dUDP [cytoplasm] <=> dUDP [nucleus] | several | - | - | -
dUMP transport | dUMP [cytoplasm] <=> dUMP [nucleus] | several | - | - | -
GDP transport | GDP [cytoplasm] <=> GDP [nucleus] | several | - | - | -
hydrogen peroxide transport | hydrogen peroxide [cytoplasm] <=> hydrogen peroxide [nucleus] | several | - | - | -
inositol hexakisphosphate transport | myo-inositol hexakisphosphate [cytoplasm] <=> myo-inositol hexakisphosphate [nucleus] | several | - | - | -
L-glutamate transport | L-glutamate [cytoplasm] <=> L-glutamate [nucleus] | several | - | - | -
L-glutamine transport | L-glutamine [cytoplasm] <=> L-glutamine [nucleus] | several | - | - | -
nicotinamide diffusion | nicotinamide [cytoplasm] <=> nicotinamide [nucleus] | several | - | - | -
NMN transport | NMN [cytoplasm] <=> NMN [nucleus] | several | - | - | -
UMP transport | UMP [cytoplasm] <=> UMP [nucleus] | several | - | - | -
water diffusion | H2O [cytoplasm] <=> H2O [nucleus] | several | - | - | -
1-phosphatidyl-1D-myo-inositol 4,5-bisphosphate transport, nucleus-cytoplasm | 1-phosphatidyl-1D-myo-inositol 4,5-bisphosphate [nucleus] <=> 1-phosphatidyl-1D-myo-inositol 4,5-bisphosphate [cytoplasm] | several | - | - | -
diglyceride transport, nucleus-cytoplasm | diglyceride [nucleus] <=> diglyceride [cytoplasm] | several | - | - | -
S_Adenosyl_L_methionine transport | S Adenosyl L methionine [nucleus] <=> S Adenosyl L methionine [cytoplasm] | several | - | - | -
S_Adenosyl_L_homocysteine transport | S Adenosyl L homocysteine [nucleus] <=> S Adenosyl L homocysteine [cytoplasm] | several | - | - | -

Subsystem: Transport, nucleus